One subsystem of KBase model GCF_000016565.1, a genome-scale metabolic model of Ectopseudomonas mendocina ymp: 15 reactions and 20 genes.
The model file names no subsystems; reactions are grouped by the subsystem or pathway that their identifiers have in BiGG, VMH, KEGG or MetaCyc, so a group may be only a fragment of its pathway.

1. L-Tyrosine:2-oxoglutarate aminotransferase, EC 2.6.1.1, 2.6.1.5, 2.6.1.57
   2-Oxoglutarate + L-Tyrosine <-> L-Glutamate + p-hydroxyphenylpyruvate  (cytosol)
   Genes: (PMEN_RS13460 and PMEN_RS11050 and PMEN_RS15620 and PMEN_RS15710 and PMEN_RS01200 and PMEN_RS18855 and PMEN_RS05430 and PMEN_RS00635 and PMEN_RS07600) or PMEN_RS13820 or (PMEN_RS04405 and PMEN_RS09295)
   KEGG R00734

2. 4-Hydroxyphenylpyruvate:oxygen oxidoreductase (hydroxylating,decarboxylating), EC 1.13.11.27
   O2 + p-hydroxyphenylpyruvate <-> CO2 + Homogentisate  (cytosol)
   Genes: PMEN_RS08505
   KEGG R02521

3. chorismate pyruvate-lyase (4-hydroxybenzoate-forming), EC 4.1.3.40
   Chorismate -> Pyruvate + 4-Hydroxybenzoate  (cytosol)
   Genes: PMEN_RS22205
   KEGG R01302

4. solanesyl-diphosphate:4-hydroxybenzoate nonaprenyltransferase, EC 2.5.1.39
   4-Hydroxybenzoate + Solanesyl diphosphate <-> PPi + H+ + Nonaprenyl-4-hydroxybenzoate  (cytosol)
   Genes: PMEN_RS22200
   KEGG R07273

5. all-trans-octaprenyl-diphosphate:4-hydroxybenzoate 3-octaprenyltransferase, EC 2.5.1.-, 2.5.1.39
   4-Hydroxybenzoate + Farnesylfarnesylgeraniol -> PPi + H+ + 3-Octaprenyl-4-hydroxybenzoate  (cytosol)
   Genes: PMEN_RS22200
   KEGG R05615

6. 3-octaprenyl-4-hydroxybenzoate carboxy-lyase, EC 4.1.1.-
   H+ + 3-Octaprenyl-4-hydroxybenzoate -> CO2 + 2-Octaprenylphenol  (cytosol)
   Genes: PMEN_RS01560 or PMEN_RS19240
   KEGG R04986

7. rxn03394, EC 1.14.13.-
   NADPH + O2 + H+ + 2-Octaprenylphenol -> H2O + NADP + 2-Octaprenyl-6-hydroxyphenol  (cytosol)
   Genes: PMEN_RS02580
   KEGG R04987

8. S-adenosyl-L-methionine:3-(all-trans-octaprenyl)benzene-1,2-diol 2-O-methyltransferase, EC 2.1.1.222
   S-Adenosyl-L-methionine + 2-Octaprenyl-6-hydroxyphenol <-> S-Adenosyl-homocysteine + H+ + 2-Octaprenyl-6-methoxyphenol  (cytosol)
   Genes: PMEN_RS09265
   KEGG R04988

9. 3-demethylubiquinone-9 3-o-methyltransferase, EC 2.1.1.64
   S-Adenosyl-L-methionine + 2-Octaprenyl-3-methyl-5-hydroxy-6-methoxy-1,4-benzoquinone <-> S-Adenosyl-homocysteine + H+ + Ubiquinone-8  (cytosol)
   Genes: PMEN_RS09265
   KEGG R05614

10. Chorismate hydroxymutase, EC 5.4.4.2, 5.4.99.6
   Chorismate -> Isochorismate  (cytosol)
   KEGG R01717

11. rxn03397_c0, EC 2.1.1.201
   S-Adenosyl-L-methionine + 2-Octaprenyl-6-methoxy-1,4-benzoquinone -> S-Adenosyl-homocysteine + H+ + 2-Octaprenyl-3-methyl-6-methoxy-1,4-benzoquinone  (cytosol)
   KEGG R04990

12. 2-Octaprenyl-3-methyl-6-methoxy-1,4-benzoquinone ,NADPH2:oxygen oxidoreductase, EC 1.14.13.-
   NADPH + O2 + H+ + 2-Octaprenyl-3-methyl-6-methoxy-1,4-benzoquinone -> H2O + NADP + 2-Octaprenyl-3-methyl-5-hydroxy-6-methoxy-1,4-benzoquinone  (cytosol)
   Genes: PMEN_RS01640
   KEGG R06146

13. (1R,6R)-6-hydroxy-2-succinylcyclohexa-2,4-diene-1-carboxylate hydrolyase (2-succinylbenzoate-forming), EC 4.2.1.113
   SHCHC -> H2O + Succinylbenzoate  (cytosol)
   KEGG R04031

14. O-Succinylbenzoate:CoA ligase (AMP-forming), EC 6.2.1.26
   ATP + CoA + Succinylbenzoate -> PPi + AMP + H+ + Succinylbenzoyl-CoA  (cytosol)
   KEGG R04030

15. O-Succinylbenzoyl-CoA 1,4-dihydroxy-2-naphthoate-lyase, EC 4.1.3.36
   Succinylbenzoyl-CoA -> CoA + 1-4-Dihydroxy-2-naphthoate  (cytosol)
   KEGG R04150

Subsystem: Ubiquinone and other terpenoid-quinone biosynthesis